SRR9205772.asm1 (Gibbons-Lab/2021_microbiome_course_data): Fatty acid synthesis
Organism: an organism or community that the file does not name
4 reactions and 7 genes.
The model file names no subsystems; reactions are grouped by the subsystem or pathway that their identifiers have in BiGG, VMH, KEGG or MetaCyc, so a group may be only a fragment of its pathway.

reaction | equation | compartment | EC | gene rule | PMID
Fatty acid biosynthesis (n-C14:1) | Dodecanoyl-ACP (n-C12:0ACP) + 2 H+ + Malonyl-[acyl-carrier protein] + NADPH → Acyl carrier protein + CO2 + H2O + NADP+ + Cis-tetradec-7-enoyl-[acyl-carrier protein] (n-C14:1) | cytosol | - | (k141_34_129 and k141_42_2 and k141_85_93 and k141_98_120) or (k141_111_4 and k141_34_129 and k141_42_2 and k141_85_93 and k141_98_120) | -
B-ketoacyl synthetase (octadecanoate) | Acetyl-CoA + 23 H+ + 8 Malonyl CoA + 16 NADPH → 8 CO2 + 9 CoA + 7 H2O + 16 NADP+ + Octadecanoate (n-C18:0) | cytosol | 2.3.1.41 | (k141_111_4 and k141_122_26 and k141_34_129 and k141_98_120) or (k141_111_4 and k141_17_3 and k141_34_129 and k141_85_93 and k141_98_120) | -
B-ketoacyl synthetase (n-C18:1) | Acetyl-CoA + 22 H+ + 8 Malonyl CoA + 15 NADPH → 8 CO2 + 9 CoA + 7 H2O + 15 NADP+ + Octadecenoate (n-C18:1) | cytosol | - | (k141_111_4 and k141_122_26 and k141_34_129 and k141_98_120) or (k141_111_4 and k141_17_3 and k141_34_129 and k141_85_93 and k141_98_120) | -
B-ketoacyl synthetase (n-C16:1) | Acetyl-CoA + 19 H+ + 7 Malonyl CoA + 13 NADPH → 7 CO2 + 8 CoA + 6 H2O + Hexadecenoate (n-C16:1) + 13 NADP+ | cytosol | - | (k141_111_4 and k141_122_26 and k141_34_129 and k141_98_120) or (k141_111_4 and k141_17_3 and k141_34_129 and k141_85_93 and k141_98_120) | -

Genes: k141_34_129, k141_42_2, k141_85_93, k141_98_120, k141_111_4, k141_122_26, k141_17_3